# Polycyclic aromatic hydrocarbon degradation - Halomonas sp. H5
KEGG pathway hphz00624
Organism: Halomonas sp. H5 (Prokaryotes > Bacteria > other Gammaproteobacteria > Halomonas)
Derived from the reference map by orthology, which does not show that the pathway is active here.
Only part of this genome's gene assignments is listed here.
Class: Metabolism > Xenobiotics biodegradation and metabolism

## Reactions
* 3,4-Dihydroxybenzoate => 3-Carboxy-cis,cis-muconate. 3,4-Dihydroxybenzoate + Oxygen <=> 3-Carboxy-cis,cis-muconate (R01631, EC 1.13.11.3). Catalysed by protocatechuate 3,4-dioxygenase, alpha subunit: pcaG (ACQ1W9_02270); protocatechuate 3,4-dioxygenase, beta subunit: pcaH (ACQ1W9_02265).
